Nucleotide Metabolism in an organism or community that the file does not name
Subsystem of bin.2.permissive (franciscozorrilla/metaGEM), a genome-scale metabolic model of an organism or community that the file does not name. It holds 4 reactions and 4 genes.
The model file names no subsystems; reactions are grouped by the subsystem or pathway that their identifiers have in BiGG, VMH, KEGG or MetaCyc, so a group may be only a fragment of its pathway.

reaction | equation | compartment | EC | gene rule | PMID
Adenylate kinase (Inorganic triphosphate) | AMP + Inorganic triphosphate ⇌ ADP + Diphosphate | cytosol | 2.7.4.3 | NODE_498_length_1909_cov_3_325782 | -
CMP deaminase | CMP + H+ + H2O → Ammonium + UMP | cytosol | 3.5.4.12 | NODE_161_length_3673_cov_2_626866 | -
CTP synthase  NH3 | ATP + Ammonium + UTP → ADP + CTP + 2 H+ + Phosphate | cytosol | 6.3.4.2 | NODE_22_length_6523_cov_2_485312 | -
5-Methylcytosine aminohydrolase | H+ + H2O + 5-Methylcytosine ⇌ Ammonium + Thymine | cytosol | 3.5.4.1 | NODE_500_length_1908_cov_2_502968 | -